One subsystem of output_orthofinder_from_ec042 (PaulineGHG/aucomana), a genome-scale metabolic model of an organism or community that the file does not name: 3 reactions and 4 genes.

reaction | equation | compartment | EC | gene rule | PMID
phosphomethylpyrimidine kinase | 4-amino-2-methyl-5-(phosphooxymethyl)pyrimidine + ATP -> 4-amino-2-methyl-5-(diphosphooxymethyl)pyrimidine + ADP | cytosol | - | SF2165 | -
thiamine-phosphate pyrophosphorylase | 4-methyl-5-(2-phosphooxyethyl)thiazole + 4-amino-2-methyl-5-(diphosphooxymethyl)pyrimidine + H+ -> thiamine phosphate + diphosphate | cytosol | - | SF4065 | -
4-methyl-5(b-hydroxyethyl)-thiazole monophosphate biosynthesis protein | ATP + 5-(2-hydroxyethyl)-4-methylthiazole -> H+ + ADP + 4-methyl-5-(2-phosphooxyethyl)thiazole | cytosol | - | (SF0361) or (SF2166) | -

Genes: SF2165, SF4065, SF0361, SF2166

Subsystem: thiamine salvage IV (yeast)